Vitamin B12 metabolism in Blautia nov ERR1022275
Subsystem of AGORA2 Blautia nov ERR1022275, a genome-scale metabolic model of Blautia nov ERR1022275, version 2.01. It holds 26 reactions and 19 genes.

reaction | equation | compartment | EC | gene rule | PMID
Cobinamide adenyltransferase | ATP + Cobinamide + H+ <=> Adenosyl cobinamide + triphosphate(5-) | cytosol | 2.5.1.17 | ERR1022275.contigs.RAST.CDS.1910 | -
Adenosyl cobinamide kinase | Adenosyl cobinamide + ATP => Adenosyl cobinamide phosphate + ADP + H+ | cytosol | 2.7.1.156 | ERR1022275.contigs.RAST.CDS.605 | -
Adenosyl cobinamide phosphate guanyltransferase | Adenosyl cobinamide phosphate + GTP + H+ => Adenosine-GDP-cobinamide + Diphosphate | cytosol | 2.7.1.156 | ERR1022275.contigs.RAST.CDS.605 | -
Adenosylcobalamin 5-phosphate synthase | Adenosine-GDP-cobinamide + N1-(alpha-D-ribosyl)-5,6-dimethylbenzimidazole => Adenosylcobalamin + GMP + H+ | cytosol | 3.1.3.73 | ERR1022275.contigs.RAST.CDS.606 | -
Adenosyl cobinamide kinase (GTP) | Adenosyl cobinamide + GTP => Adenosyl cobinamide phosphate + GDP + H+ | cytosol | 2.7.1.156 | ERR1022275.contigs.RAST.CDS.605 | -
NADH cobIIalamin oxidoreductase | 2 Cob(I)alamin + H+ + NAD+ <=> 2 Cob(II)alamin + NADH | cytosol | 1.16.1.4 | ERR1022275.contigs.RAST.CDS.3167 | -
precorrin-8X methylmutase | cobalt-precorrin 8 <=> Cobyrinate | cytosol | 5.4.1.2 | ERR1022275.contigs.RAST.CDS.2480 | -
Oxygen Independent coproporphyrinogen-III oxidase | 2 S-Adenosyl-L-methionine + Coproporphyrinogen III => 2 CO2 + 2 5-Deoxyadenosine + 2 L-methionine + Protoporphyrinogen IX | cytosol | 1.3.99.22 | - | -
cob(I)yrinic acid a,c-diamide adenosyltransferase | ATP + Cob(I)yrinate a,c diamide + H+ => Adenosyl cobyrinate diamide + triphosphate(5-) | cytosol | 2.5.1.17 | ERR1022275.contigs.RAST.CDS.1910 | -
adenosylcobyric acid synthase (glutamine-hydrolysing) | Adenosyl cobyrinate diamide + 4 ATP + 4 L-glutamine + 4 H2O => adenosyl-cobyric acid + 4 ADP + 4 L-glutamate + 4 H+ + 4 phosphate | cytosol | 6.3.5.10 | ERR1022275.contigs.RAST.CDS.2481 | -
adenosylcobinamide-phosphate synthase | adenosyl-cobyric acid + 1-Aminopropan-2-ol + ATP => Adenosyl cobinamide + ADP + H+ + phosphate | cytosol | 6.3.1.10 | ERR1022275.contigs.RAST.CDS.2483 | -
adenosylcobinamide-phosphate synthase | adenosyl-cobyric acid + D-1-Aminopropan-2-ol O-phosphate + ATP => Adenosyl cobinamide phosphate + ADP + H+ + phosphate | cytosol | 6.3.1.10 | ERR1022275.contigs.RAST.CDS.2483 | -
Mg-protoporphyrin IX magnesium-lyase | ATP + H2O + magnesium + Protoporphyrin => ADP + 2 H+ + Mg-protoporphyrin IX (iMEO21, iAF692) + phosphate | cytosol | 6.6.1.1 | ERR1022275.contigs.RAST.CDS.1790 | -
precorrin-3B C17-methyltransferase | S-Adenosyl-L-methionine + Precorrin 3B => S-Adenosyl-L-homocysteine + 3 H+ + Precorrin 4 | cytosol | 2.1.1.131 | ERR1022275.contigs.RAST.CDS.2486 | -
S adenosyl L methionine precorrin 1 C methyltransferase | S-Adenosyl-L-methionine + Precorrin 1 <=> S-Adenosyl-L-homocysteine + dihydrosirohydrochlorin | cytosol | - | ERR1022275.contigs.RAST.CDS.2217 or ERR1022275.contigs.RAST.CDS.2219 | -
S adenosyl L methionine uroporphyrinogen III C methyltransferase | S-Adenosyl-L-methionine + Uroporphyrinogen III <=> S-Adenosyl-L-homocysteine + H+ + Precorrin 1 | cytosol | - | ERR1022275.contigs.RAST.CDS.2219 or ERR1022275.contigs.RAST.CDS.2217 | -
precorrin-2 C20-methyltransferase | S-Adenosyl-L-methionine + dihydrosirohydrochlorin => S-Adenosyl-L-homocysteine + H+ + Precorrin 3 A | cytosol | 2.1.1.130 | ERR1022275.contigs.RAST.CDS.2489 | -
precorrin-4 C11-methyltransferase | S-Adenosyl-L-methionine + Precorrin 4 => S-Adenosyl-L-homocysteine + H+ + Precorrin 5 | cytosol | 2.1.1.133 | ERR1022275.contigs.RAST.CDS.2488 | -
precorrin-8X methylmutase | H+ + Precorrin 8 => Hydrogenobyrinate | cytosol | 5.4.1.2 | ERR1022275.contigs.RAST.CDS.2480 | -
alpha-ribazole 5-phosphate phosphatase | N1-(5-Phospho-alpha-D-ribosyl)-5,6-dimethylbenzimidazole + H2O => phosphate + N1-(alpha-D-ribosyl)-5,6-dimethylbenzimidazole | cytosol | 3.1.3.- | ERR1022275.contigs.RAST.CDS.3826 or ERR1022275.contigs.RAST.CDS.608 | -
sirohydrochlorin cobaltochelatase, irreversible | Co2+ + sirohydrochlorin => cobalt-precorrin 2 + H+ | cytosol | 4.99.1.3 | ERR1022275.contigs.RAST.CDS.3192 or ERR1022275.contigs.RAST.CDS.3193 or ERR1022275.contigs.RAST.CDS.2221 | -
precorrin-2 C20-methyltransferase | S-Adenosyl-L-methionine + cobalt-precorrin 2 => S-Adenosyl-L-homocysteine + cobalt-precorrin 3 + H+ | cytosol | 2.1.1.130 | ERR1022275.contigs.RAST.CDS.2489 | -
precorrin-3B C17-methyltransferase | S-Adenosyl-L-methionine + cobalt-precorrin 3 => S-Adenosyl-L-homocysteine + cobalt-precorrin 4 | cytosol | 2.1.1.131 | ERR1022275.contigs.RAST.CDS.2486 | -
precorrin-4 C11-methyltransferase | S-Adenosyl-L-methionine + cobalt-precorrin 4 => S-Adenosyl-L-homocysteine + cobalt-precorrin 5 + H+ | cytosol | 2.1.1.133 | ERR1022275.contigs.RAST.CDS.2488 | -
sirohydrochlorin ferrochelatase | Fe2+ + sirohydrochlorin => 3 H+ + Siroheme | cytosol | 2.1.1.107, 1.3.1.76, 4.99.1.4 | ERR1022275.contigs.RAST.CDS.2221 or ERR1022275.contigs.RAST.CDS.2219 | -
threonine-phosphate decarboxylase | H+ + L-Threonine O-3-phosphate => D-1-Aminopropan-2-ol O-phosphate + CO2 | cytosol | 4.1.1.81 | ERR1022275.contigs.RAST.CDS.2482 | -